One subsystem of Path2Models BMID000000140911, a genome-scale metabolic model of Haloarcula hispanica (strain ATCC 33960 / DSM 4426 / JCM 8911 / NBRC 102182 / NCIMB 2187 / VKM B-1755): 25 reactions and 27 genes.
The model assigns no subsystems; reactions are grouped by the KEGG pathway of their KEGG reaction, so a group may be only a fragment of its pathway. Arrows are two-way because the pipeline did not curate directions.

- H(+) + (6R)-5,10-methylenetetrahydrofolate + dUMP + NADPH <=> dTMP + NADP(+) + (6S)-5,6,7,8-tetrahydrofolate in the intracellular. 5,10-methylenetetrahydrofolate,NADPH:dUMP C-methyltransferase (EC 2.1.1.148), encoded by thyX [HAH_1727] or MetaCyc_GIY3_1723_MONOMER.
- H(+) + dihydrofolate(2-) + NADPH <=> NADP(+) + (6S)-5,6,7,8-tetrahydrofolate in the intracellular. 5,6,7,8-tetrahydrofolate:NADP+ oxidoreductase (EC 1.5.1.3), encoded by HAH_RS07280 [HAH_1497] or HAH_RS18295 [HAH_5202] or MetaCyc_GIY3_1494_MONOMER or MetaCyc_GIY3_3764_MONOMER.
- H(+) + NADPH + folate <=> dihydrofolate(2-) + NADP(+) in the intracellular. dihydrofolate:NADP+ oxidoreductase (EC 1.5.1.3), encoded by HAH_RS07280 [HAH_1497] or HAH_RS18295 [HAH_5202].
- H(+) + NADH(2-) + dihydrofolate(2-) <=> (6S)-5,6,7,8-tetrahydrofolate + NAD(+) in the intracellular. 5,6,7,8-tetrahydrofolate:NAD+ oxidoreductase (EC 1.5.1.3), encoded by HAH_RS07280 [HAH_1497] or HAH_RS18295 [HAH_5202].
- H(+) + NADH(2-) + folate <=> dihydrofolate(2-) + NAD(+) in the intracellular. dihydrofolate:NAD+ oxidoreductase (EC 1.5.1.3), encoded by HAH_RS07280 [HAH_1497] or HAH_RS18295 [HAH_5202].
- H(+) + NADH(2-) + (6R)-5,10-methylenetetrahydrofolate <=> 5-methyltetrahydrofolate(2-) + NAD(+) in the intracellular. 5-methyltetrahydrofolate:NAD+ oxidoreductase (EC 1.5.1.20), encoded by HAH_RS18285 [HAH_5200] or MetaCyc_GIY3_3762_MONOMER.
- H(+) + (6R)-5,10-methylenetetrahydrofolate + NADPH <=> 5-methyltetrahydrofolate(2-) + NADP(+) in the intracellular. 5-methyltetrahydrofolate:NADP+ oxidoreductase (EC 1.5.1.20, 1.7.99.5), encoded by HAH_RS18285 [HAH_5200].
- L-methionine zwitterion + (6S)-5,6,7,8-tetrahydrofolate <=> homocysteine zwitterion + 5-methyltetrahydrofolate(2-) in the intracellular. 5-Methyltetrahydrofolate:L-homocysteine S-methyltransferase (EC 2.1.1.13, 2.1.1.14), encoded by HAH_RS04850 [HAH_0998] or HAH_RS04855 [HAH_0999].
- 2 H(+) + 2 reduced ferredoxin + (6R)-5,10-methylenetetrahydrofolate <=> 2 oxidized ferredoxin + 5-methyltetrahydrofolate(2-) in the intracellular. 5-methyltetrahydrofolate:ferredoxin oxidoreductase (EC 1.5.7.1), encoded by HAH_RS18285 [HAH_5200].
- H(+) + 5-methyltetrahydrofolate(2-) + dimethyl sulfide <=> trimethylsulfonium + (6S)-5,6,7,8-tetrahydrofolate in the intracellular. Trimethylsulfonium:tetrahydrofolate N-methyltransferase (EC 2.1.1.19), no gene assigned.
- 10-formyltetrahydrofolate(2-) + 5-amino-1-(5-phospho-D-ribosyl)imidazole-4-carboxamide(2-) <=> 5-formamido-1-(5-phospho-D-ribosyl)imidazole-4-carboxamide(2-) + (6S)-5,6,7,8-tetrahydrofolate in the intracellular. 10-Formyltetrahydrofolate:5'-phosphoribosyl-5-amino-4-imidazolecarboxamide formyltransferase (EC 2.1.2.3), encoded by purH [HAH_0939] or HAH_RS18225 [HAH_5187].
- (6R)-5,10-methylenetetrahydrofolate + H2O + glycine <=> L-serine + (6S)-5,6,7,8-tetrahydrofolate in the intracellular. 5,10-Methylenetetrahydrofolate:glycine hydroxymethyltransferase (EC 2.1.2.1), encoded by glyA [HAH_1625] or gcvT [HAH_2072] or ygfZ [HAH_2979] or HAH_RS18290 [HAH_5201] or MetaCyc_GIY3_1622_MONOMER.
- NH4(+) + dihydrolipoylprotein + (6R)-5,10-methylenetetrahydrofolate <=> (6S)-5,6,7,8-tetrahydrofolate + S(8)-aminomethyldihydrolipoylprotein in the intracellular. S-aminomethyldihydrolipoylprotein:(6S)-tetrahydrofolate aminomethyltransferase (ammonia-forming) (EC 2.1.2.10), encoded by gcvT [HAH_2072] or ygfZ [HAH_2979] or HAH_RS18290 [HAH_5201] or glyA [HAH_1625].
- H2O + 10-formyltetrahydrofolate(2-) <=> H(+) + formate + (6S)-5,6,7,8-tetrahydrofolate in the intracellular. 10-Formyltetrahydrofolate amidohydrolase (EC 3.5.1.10), encoded by HAH_RS02495 [HAH_0516] or MetaCyc_GIY3_515_MONOMER.
- ATP + formate + (6S)-5,6,7,8-tetrahydrofolate <=> 10-formyltetrahydrofolate(2-) + ADP + phosphate in the intracellular. Formate:tetrahydrofolate ligase (ADP-forming) (EC 3.5.4.9, 6.3.4.3), encoded by HAH_RS18225 [HAH_5187] or purH [HAH_0939] or MetaCyc_GIY3_3749_MONOMER.
- H2O + (6R)-5,10-methenyltetrahydrofolate <=> H(+) + 10-formyltetrahydrofolate(2-) in the intracellular. 5,10-Methenyltetrahydrofolate 5-hydrolase (decyclizing) (EC 3.5.4.9, 6.3.4.3), encoded by HAH_RS07885 [HAH_1623] or HAH_RS18400 [HAH_5225] or MetaCyc_GIY3_1620_MONOMER.
- H(+) + N(2)-formyl-N(1)-(5-phospho-D-ribosyl)glycinamide(2-) + (6S)-5,6,7,8-tetrahydrofolate <=> 10-formyltetrahydrofolate(2-) + N(1)-(5-phospho-D-ribosyl)glycinamide(1-) in the intracellular. 10-Formyltetrahydrofolate:5'-phosphoribosylglycinamide formyltransferase (EC 2.1.2.2), encoded by purH [HAH_0939] or HAH_RS18225 [HAH_5187] or MetaCyc_GIY3_938_MONOMER.
- 2 H(+) + 2 NADH(2-) + folate <=> (6S)-5,6,7,8-tetrahydrofolate + 2 NAD(+) in the intracellular. 5,6,7,8-tetrahydrofolate:NAD+ oxidoreductase (EC 1.5.1.3), encoded by HAH_RS07280 [HAH_1497] or HAH_RS18295 [HAH_5202].
- (6R)-5,10-methylenetetrahydrofolate + NAD(+) <=> NADH(2-) + (6R)-5,10-methenyltetrahydrofolate in the intracellular. 5,10-methylenetetrahydrofolate:NAD+ oxidoreductase (EC 1.5.1.15, 1.5.1.5), encoded by HAH_RS07885 [HAH_1623] or HAH_RS18400 [HAH_5225] or MetaCyc_GIY3_3787_MONOMER.
- (6R)-5,10-methylenetetrahydrofolate + NADP(+) <=> (6R)-5,10-methenyltetrahydrofolate + NADPH in the intracellular. 5,10-methylenetetrahydrofolate:NADP+ oxidoreductase (EC 1.5.1.5), encoded by HAH_RS07885 [HAH_1623] or HAH_RS18400 [HAH_5225] or MetaCyc_GIY3_3787_MONOMER.
- H(+) + ATP + 5-Formyltetrahydrofolate <=> H(+) + (6R)-5,10-methenyltetrahydrofolate + ADP + phosphate in the intracellular. 5-Formyltetrahydrofolate cyclo-ligase (ADP-forming) (EC 6.3.3.2), encoded by HAH_RS02965 [HAH_0611].
- H2O + (6R)-5,10-methenyltetrahydrofolate <=> H(+) + 5-Formyltetrahydrofolate in the intracellular. S-Aminomethyldihydrolipoylprotein:(6S)-tetrahydrofolate aminomethyltransferase (ammonia-forming) (EC 2.1.2.10), encoded by gcvT [HAH_2072] or ygfZ [HAH_2979] or HAH_RS18290 [HAH_5201].
- 2 H(+) + 5-formimidoyltetrahydrofolate(2-) <=> NH4(+) + (6R)-5,10-methenyltetrahydrofolate in the intracellular. 5-Formiminotetrahydrofolate ammonia-lyase (cyclizing) (EC 4.3.1.4), encoded by MetaCyc_GIY3_3748_MONOMER.
- 2 H(+) + 2 NADPH + folate <=> 2 NADP(+) + (6S)-5,6,7,8-tetrahydrofolate in the intracellular. 5,6,7,8-tetrahydrofolate:NADP+ oxidoreductase (EC 1.5.1.3), encoded by HAH_RS07280 [HAH_1497] or HAH_RS18295 [HAH_5202].
- D-alanine zwitterion + (6R)-5,10-methylenetetrahydrofolate + H2O <=> 2-methylserine zwitterion + (6S)-5,6,7,8-tetrahydrofolate in the intracellular. 5,10-Methylenetetrahydrofolate:D-alanine 2-hydroxymethyltransferase (EC 2.1.2.7), encoded by glyA [HAH_1625] or gcvT [HAH_2072] or ygfZ [HAH_2979] or HAH_RS18290 [HAH_5201].

Genes: purH, HAH_RS18225, thyX, MetaCyc_GIY3_1723_MONOMER, glyA, gcvT, ygfZ, HAH_RS18290, MetaCyc_GIY3_1622_MONOMER, HAH_RS02495, MetaCyc_GIY3_515_MONOMER, HAH_RS07280, HAH_RS18295, MetaCyc_GIY3_1494_MONOMER, MetaCyc_GIY3_3764_MONOMER, HAH_RS18285, MetaCyc_GIY3_3762_MONOMER, HAH_RS07885, HAH_RS18400, MetaCyc_GIY3_1620_MONOMER, MetaCyc_GIY3_3787_MONOMER, HAH_RS02965, MetaCyc_GIY3_3749_MONOMER, HAH_RS04850, HAH_RS04855, MetaCyc_GIY3_938_MONOMER, MetaCyc_GIY3_3748_MONOMER

Subsystem: One carbon pool by folate